One subsystem of Path2Models BMID000000142741, a genome-scale metabolic model of Neisseria meningitidis serogroup B (strain M04-240196): 13 reactions and 11 genes.
The model assigns no subsystems; reactions are grouped by the KEGG pathway of their KEGG reaction, so a group may be only a fragment of its pathway. Arrows are two-way because the pipeline did not curate directions.

- H(+) + CMP + 3-sn-phosphatidyl-L-serine <=> a CDP-diacylglycerol + L-serine in the intracellular. CDP-diacylglycerol:L-serine 3-phosphatidyltransferase (EC 2.7.8.8), encoded by NMBM04240196_0885.
- H(+) + diphosphate(3-) + a CDP-diacylglycerol <=> H(+) + a 1,2-diacylglycerol-3-phosphate + CTP(3-) in the intracellular. CTP:phosphatidate cytidyltransferase (EC 2.7.7.41), encoded by NMBM04240196_0192.
- a 1,2-diacylglycerol-3-phosphate + CoA <=> 1-acyl-sn-glycerol 3-phosphate + acyl-CoA in the intracellular. acyl-CoA:1-acyl-sn-glycerol-3-phosphate 2-O-acyltransferase (EC 2.3.1.51), encoded by NMBM04240196_0908 or NMBM04240196_1975.
- CoA + 1-acyl-sn-glycerol 3-phosphate <=> acyl-CoA + sn-glycerol 3-phosphate(2-) in the intracellular. acyl-CoA:sn-glycerol-3-phosphate 1-O-acyltransferase (EC 2.3.1.15), encoded by NMBM04240196_1101 or NMBM04240196_1848.
- H(+) + NADH(2-) + glycerone phosphate <=> sn-glycerol 3-phosphate(2-) + NAD(+) in the intracellular. sn-Glycerol-3-phosphate:NAD+ 2-oxidoreductase (EC 1.1.1.261, 1.1.1.8, 1.1.1.94), encoded by NMBM04240196_2002.
- H(+) + NADPH + glycerone phosphate <=> NADP(+) + sn-glycerol 3-phosphate(2-) in the intracellular. sn-Glycerol-3-phosphate:NADP+ 2-oxidoreductase (EC 1.1.1.261, 1.1.1.94), encoded by NMBM04240196_2002.
- H2O + 3-(3-sn-phosphatidyl)-sn-glycerol 1-phosphate <=> sn-glycerol 3-phosphate(2-) + phosphate in the intracellular. Phosphatidylglycerophosphate phosphohydrolase (EC 3.1.3.27), encoded by NMBM04240196_0394.
- H(+) + CMP + 3-(3-sn-phosphatidyl)-sn-glycerol 1-phosphate <=> a CDP-diacylglycerol + sn-glycerol 3-phosphate(2-) in the intracellular. CDP-diacylglycerol:sn-glycerol-3-phosphate 3-phosphatidyltransferase (EC 2.7.8.5), encoded by NMBM04240196_0634.
- H(+) + a 1,2-diacylglycerol-3-phosphate + ADP <=> ATP + 1,2-diacyl-sn-glycerol in the intracellular. ATP:1,2-diacylglycerol 3-phosphotransferase (EC 2.7.1.107), encoded by NMBM04240196_0671.
- 1,2-diacyl-sn-glycerol + phosphate <=> a 1,2-diacylglycerol-3-phosphate + H2O in the intracellular. 1,2-diacyl-sn-glycerol 3-phosphate phosphohydrolase (EC 3.1.3.4, 3.1.3.81), encoded by NMBM04240196_0671.
- H(+) + a 1,2-diacylglycerol-3-phosphate + CDP <=> 1,2-diacyl-sn-glycerol + CTP(3-) in the intracellular. CTP:1,2-diacyl-sn-glycerol 3-phosphotransferase (EC 2.7.1.174), encoded by NMBM04240196_0671.
- ethanolamine + 3-sn-phosphatidyl-L-serine <=> sn-glycero-3-phosphoethanolamine zwitterion + L-serine in the intracellular. L-1-phosphatidylethanolamine:L-serine phosphatidyltransferase (EC 2.7.8.29), encoded by NMBM04240196_1199.
- H(+) + 3-sn-phosphatidyl-L-serine <=> CO(2) + sn-glycero-3-phosphoethanolamine zwitterion in the intracellular. Phsophatidyl-L-serine carboxy-lyase (EC 4.1.1.65), encoded by NMBM04240196_1199.

Subsystem: Glycerophospholipid metabolism